One subsystem of Path2Models BMID000000142725, a genome-scale metabolic model of Haloferax mediterranei (strain ATCC 33500 / DSM 1411 / JCM 8866 / NBRC 14739 / NCIMB 2177 / R-4): 4 reactions and 7 genes.
The model assigns no subsystems; reactions are grouped by the KEGG pathway of their KEGG reaction, so a group may be only a fragment of its pathway. Arrows are two-way because the pipeline did not curate directions.

reaction | equation | compartment | EC | gene rule | PMID
R07762 | CO(2) + 3-Oxostearoyl-[acp] + holo-[acyl-carrier protein] <=> carboxyacetyl-[acyl-carrier protein] + palmitoyl-[acyl-carrier protein] | intracellular | 2.3.1.179, 2.3.1.199, 2.3.1.41 | HFX_RS18685 | -
R07763 | H(+) + 3-Oxostearoyl-[acp] + NADPH <=> 3-Hydroxyoctadecanoyl-[acp] + NADP(+) | intracellular | 1.1.1.100 | HFX_RS01375 or HFX_RS06240 or HFX_RS16450 or HFX_RS18670 | -
R07759 | H(+) + 3-oxooctadecanoyl-CoA(4-) + NADPH <=> 3-hydroxyoctadecanoyl-CoA(4-) + NADP(+) | intracellular | 1.1.1.-, 1.1.1.211, 1.1.1.330 | HFX_RS01375 or HFX_RS06240 or HFX_RS16450 or HFX_RS18670 | -
Palmitoyl-CoA hydrolase | H2O + palmitoyl-CoA <=> H(+) + palmitate + CoA | intracellular | 3.1.2.2, 3.1.2.22 | HFX_RS13445 or HFX_RS14970 | -

Subsystem: Biosynthesis of unsaturated fatty acids